Organism: Homo sapiens
Category: Metabolic

## Steps
1. NADH + Dihydroxyacetone phosphate + Hydrogen Ion => NAD + Glycerol 3-phosphate; enzyme: Glycerol-3-phosphate dehydrogenase [NAD(+)], cytoplasmic (GPD1)
2. Tetradecanoyl-CoA + Glycerol 3-phosphate => Coenzyme A + LPA(14:0/0:0); enzyme: Glycerol-3-phosphate acyltransferase 1, mitochondrial (GPAM)
3. LPA(14:0/0:0) + cis-Vaccenoyl-CoA => Coenzyme A + PA(14:0/18:1(11Z)); enzyme: 1-acyl-sn-glycerol-3-phosphate acyltransferase alpha (AGPAT1)
4. Water + PA(14:0/18:1(11Z)) => DG(14:0/18:1(11Z)/0:0) + Phosphate; enzyme: Phosphatidate phosphatase LPIN1 (LPIN1)
5. Clupanodonoyl-CoA + DG(14:0/18:1(11Z)/0:0) => Coenzyme A + TG(14:0/18:1(11Z)/22:5(7Z,10Z,13Z,16Z,19Z)); enzyme: Diacylglycerol O-acyltransferase 1 (DGAT1)

## Linked pathways
Glycolysis via Dihydroxyacetone phosphate

## Proteins
Glycerol-3-phosphate acyltransferase 1, mitochondrial (GPAM, Q9HCL2); Glycerol-3-phosphate dehydrogenase [NAD(+)], cytoplasmic (GPD1, P21695); 1-acyl-sn-glycerol-3-phosphate acyltransferase alpha (AGPAT1, Q99943); Diacylglycerol O-acyltransferase 1 (DGAT1, O75907); Phosphatidate phosphatase LPIN1 (LPIN1, Q14693)

## Metabolites
Clupanodonoyl-CoA; Coenzyme A; DG(14:0/18:1(11Z)/0:0); Dihydroxyacetone phosphate; Glycerol 3-phosphate; Hydrogen Ion; LPA(14:0/0:0); NAD; NADH; PA(14:0/18:1(11Z)); Phosphate; TG(14:0/18:1(11Z)/22:5(7Z,10Z,13Z,16Z,19Z)); Tetradecanoyl-CoA; Water; cis-Vaccenoyl-CoA

## Description
A triglyceride (TG, triacylglycerol, TAG, or triacylglyceride) is an ester derived from glycerol and three fatty acids. Triglycerides are the main constituents of body fat in humans and other animals, as well as vegetable fat. They are also present in the blood to enable the bidirectional transference of adipose fat and blood glucose from the liver, and are a major component of human skin oils. (Wikipedia) De novo biosynthesis of triglycerides is also known as the phosphatidic acid pathway, and it is mainly associated with the liver and adipose tissue. All membrane-localized enzymes are coloured dark green in the image. First, dihydroxyacetone phosphate (or glycerone phosphate) from glycolysis is used by the cytosolic enzyme glycerol-3-phosphate dehydrogenase [NAD(+)] to synthesize sn-glycerol 3-phosphate. Second, the mitochondrial outer membrane enzyme glycerol-3-phosphate acyltransferase esterifies an acyl-group to the sn-1 position of sn-glycerol 3-phosphate to form 1-acyl-sn-glycerol 3-phosphate (lysophosphatidic acid or LPA). The next three steps are localized to the endoplasmic reticulum membrane. The enzyme 1-acyl-sn-glycerol-3-phosphate acyltransferase converts LPA into phosphatidic acid (1,2-diacyl-sn-glycerol 3-phosphate) by esterifying an acyl-group to the sn-2 position of the glycerol backbone. Next, magnesium-dependent phosphatidate phosphatase catalyzes the conversion of phosphatidic acid into diacylglycerol. Last, the enzyme diacylglycerol O-acyltransferase synthesizes triacylglycerol from diacylglycerol and a fatty acyl-CoA.

## References
PMID 18238778, PMID 21873652, PMID 16214399, PMID 8944226, PMID 24549054, PMID 7772607, PMID 14702039, PMID 17974005

Pathway: De Novo Triacylglycerol Biosynthesis TG(14:0/18:1(11Z)/22:5(7Z,10Z,13Z,16Z,19Z)) (SMP0016462, PW017337)